Pathway: Galactose metabolism - Pandoraea sp. XJJ-1
KEGG pathway panx00052
Organism: Pandoraea sp. XJJ-1 (Prokaryotes > Bacteria > Betaproteobacteria > Pandoraea)
The steps and any description are KEGG's general ones. This genome's genes are matched to them by orthology.
Only part of this genome's gene assignments is listed here.
Class: Metabolism > Carbohydrate metabolism

Reactions
  UDP-alpha-D-galactose <=> UDP-glucose. UDP-glucose <=> UDP-alpha-D-galactose (R00291, EC 5.1.3.2). Catalysed by UDP-glucose 4-epimerase: galE (OYT13_06380).
  D-Glucose 1-phosphate <=> UDP-glucose. UTP + D-Glucose 1-phosphate <=> Diphosphate + UDP-glucose (R00289, EC 2.7.7.9). Catalysed by UTP--glucose-1-phosphate uridylyltransferase: galU (OYT13_15685).
